One subsystem of EMBL GEMs Lactobacillus farciminis KCTC 3681 DSM 20184, a genome-scale metabolic model of Lactobacillus farciminis KCTC 3681 DSM 20184: 83 reactions and 89 genes.
The model file names no subsystems; reactions are grouped by the subsystem or pathway that their identifiers have in BiGG, VMH, KEGG or MetaCyc, so a group may be only a fragment of its pathway.

1. 2  hydroxymethyl phenol transport inout via proton symport
   H+ [extracellular space] + 2 Hydroxymethyl phenol [extracellular space] <=> H+ [cytosol] + 2 Hydroxymethyl phenol [cytosol]

2. L arabinitol transport via passive diffusion
   L Arabinitol [extracellular space] <=> L Arabinitol [cytosol]

3. Acetoin efflux  via ABC system
   ATP [cytosol] + H2O [cytosol] + R Acetoin [cytosol] => ADP [cytosol] + H+ [cytosol] + Phosphate [cytosol] + R Acetoin [extracellular space]

4. Adenosine transport in via proton symport
   Adenosine [extracellular space] + H+ [extracellular space] => Adenosine [cytosol] + H+ [cytosol]

5. L-arabinose transport via proton symport
   L-Arabinose [extracellular space] + H+ [extracellular space] <=> L-Arabinose [cytosol] + H+ [cytosol]
   Genes: LF20184_RS00620 [WP_010019026_1]

6. Arbutin transport via PEPPyr PTS
   Phosphoenolpyruvate [cytosol] + Arbutin [extracellular space] => Arbutin 6-phosphate [cytosol] + Pyruvate [cytosol]
   Genes: ptsP [WP_010020612_1] and LF20184_RS03520 [WP_010020613_1] and LF20184_RS02405 [WP_010020921_1]

7. Calcium efflux  via ABC system, EC 3.6.3, 3.6.3.8
   ATP [cytosol] + Calcium [cytosol] + H2O [cytosol] => ADP [cytosol] + H+ [cytosol] + Phosphate [cytosol] + Calcium [extracellular space]
   Genes: WP_010019576.1

8. Cadmium transport out via ABC system, EC 3.6.3.46
   ATP [cytosol] + Cadmium [cytosol] + H2O [cytosol] => ADP [cytosol] + H+ [cytosol] + Phosphate [cytosol] + Cadmium [extracellular space]
   Genes: LF20184_RS01040 [WP_010018914_1] or LF20184_RS04485 [WP_010019191_1] or LF20184_RS02590 [WP_010020870_1]

9. Cadminum transport out via antiport
   Cadmium [cytosol] + H+ [extracellular space] + Potassium [extracellular space] => H+ [cytosol] + Potassium [cytosol] + Cadmium [extracellular space]
   Genes: LF20184_RS09975 [WP_010018645_1]

10. Cellobiose transport via PEP:Pyr PTS
   Phosphoenolpyruvate [cytosol] + Cellobiose [extracellular space] => Pyruvate [periplasm] + 6pgg c [cytosol]
   Genes: LF20184_RS07660 [WP_010020040_1] or (LF20184_RS12235 [WP_010018060_1] and LF20184_RS03000 [WP_010020756_1])

11. Choline transport via ABC system
   ATP [cytosol] + H2O [cytosol] + Choline [extracellular space] => ADP [cytosol] + Choline [cytosol] + H+ [cytosol] + Phosphate [cytosol]
   Genes: LF20184_RS08440 [WP_010020239_1] and LF20184_RS08445 [WP_010020241_1]

12. Cobalt transport via ABC system
   ATP [cytosol] + H2O [cytosol] + Co2+ [extracellular space] => ADP [cytosol] + Co2+ [cytosol] + H+ [cytosol] + Phosphate [cytosol]
   Genes: LF20184_RS10315 [WP_010018552_1] and LF20184_RS10310 [WP_010018554_1] and LF20184_RS10305 [WP_010018556_1]

13. COAt
   Coenzyme A [extracellular space] <=> Coenzyme A [cytosol]

14. L-carnitine transport via ABC system
   ATP [cytosol] + H2O [cytosol] + L-Carnitine [extracellular space] => ADP [cytosol] + L-Carnitine [cytosol] + H+ [cytosol] + Phosphate [cytosol]
   Genes: LF20184_RS08440 [WP_010020239_1] and LF20184_RS08445 [WP_010020241_1]

15. Cytosine transport in via proton symport
   Cytosine [extracellular space] + H+ [extracellular space] => Cytosine [cytosol] + H+ [cytosol]
   Genes: LF20184_RS06220 [WP_010019638_1]

16. Copper export via ATPase, EC 3.6.3.4
   ATP [cytosol] + Cu2+ [cytosol] + H2O [cytosol] => ADP [cytosol] + H+ [cytosol] + Phosphate [cytosol] + Cu2+ [extracellular space]
   Genes: LF20184_RS11935 [WP_010018136_1] or LF20184_RS03580 [WP_010020597_1]

17. D-alanine transport via proton symport
   D-Alanine [extracellular space] + H+ [extracellular space] <=> D-Alanine [cytosol] + H+ [cytosol]
   Genes: LF20184_RS08480 [WP_029606546_1]

18. Dodecanoate transport via proton symport
   Dodecanoate (n-C12:0) [periplasm] + H+ [periplasm] => Dodecanoate (n-C12:0) [cytosol] + H+ [cytosol]

19. Dextrin transport in via proton symport
   H+ [extracellular space] + Dextrin [extracellular space] => H+ [cytosol] + Dextrin [cytosol]

20. Dihydroxyacetone transport via facilitated diffusion
   Dihydroxyacetone [extracellular space] <=> Dihydroxyacetone [cytosol]

21. Dipeptide transport via ABC system  cgly
   ATP [cytosol] + H2O [cytosol] + Cys-Gly [extracellular space] => ADP [cytosol] + Cys-Gly [cytosol] + H+ [cytosol] + Phosphate [cytosol]
   Genes: LF20184_RS00650 [WP_010019018_1] and opp3b [WP_010019019_1] and LF20184_RS00640 [WP_010019020_1] and LF20184_RS00635 [WP_010019021_1]

22. D-serine transport via proton symport
   H+ [extracellular space] + D-Serine [extracellular space] <=> H+ [cytosol] + D-Serine [cytosol]
   Genes: LF20184_RS08480 [WP_029606546_1]

23. Iron (II) transport via ABC system
   ATP [cytosol] + H2O [cytosol] + Fe2+ [extracellular space] => ADP [cytosol] + Fe2+ [cytosol] + H+ [cytosol] + Phosphate [cytosol]
   Genes: ychF [WP_010017996_1]

24. Folate transport via proton simport
   H+ [extracellular space] + Folate [extracellular space] <=> H+ [cytosol] + Folate [cytosol]

25. Formate transport in via proton symport
   Formate [extracellular space] + H+ [extracellular space] => Formate [cytosol] + H+ [cytosol]
   Genes: LF20184_RS01065 [WP_010018905_1]

26. D-fructose transport via PEP:Pyr PTS
   Phosphoenolpyruvate [cytosol] + D-Fructose [extracellular space] => D-Fructose 1-phosphate [cytosol] + Pyruvate [cytosol]
   Genes: LF20184_RS07315 [WP_010019948_1] or LF20184_RS07360 [WP_010019963_1] or (LF20184_RS07315 [WP_010019948_1] and ptsP [WP_010020612_1] and LF20184_RS03520 [WP_010020613_1])

27. Glucose-6-phosphate transport via phosphate antiport
   2 Phosphate [cytosol] + D-Glucose 6-phosphate [extracellular space] => D-Glucose 6-phosphate [cytosol] + 2 Phosphate [extracellular space]
   Genes: uhpT [WP_010019569_1]

28. Galactitol transport via PEP:Pyr PTS
   Phosphoenolpyruvate [cytosol] + Galactitol [extracellular space] => Galactitol 1-phosphate [cytosol] + Pyruvate [cytosol]

29. D-glucosamine transport via PEP:Pyr PTS
   Phosphoenolpyruvate [cytosol] + D-Glucosamine [extracellular space] => D-Glucosamine 6-phosphate [cytosol] + Pyruvate [cytosol]
   Genes: WP_010018069.1 and ptsP [WP_010020612_1] and LF20184_RS03520 [WP_010020613_1]

30. D gluconate transport via proton symport
   H+ [extracellular space] + D Gluconate [extracellular space] => H+ [cytosol] + D Gluconate [cytosol]

31. D-glucose transport via PEP:Pyr PTS
   Phosphoenolpyruvate [cytosol] + D-Glucose [extracellular space] => D-Glucose 6-phosphate [cytosol] + Pyruvate [cytosol]
   Genes: (WP_010018069.1 and LF20184_RS06235 [WP_010019641_1] and LF20184_RS06950 [WP_010019847_1]) or (WP_010018069.1 and ptsP [WP_010020612_1] and LF20184_RS03520 [WP_010020613_1])

32. L-glutamine transport via ABC system, EC 3.6.3.21
   ATP [cytosol] + H2O [cytosol] + L-Glutamine [extracellular space] => ADP [cytosol] + L-Glutamine [cytosol] + H+ [cytosol] + Phosphate [cytosol]
   Genes: (LF20184_RS03320 [WP_010020667_1] and LF20184_RS03315 [WP_010020668_1] and LF20184_RS03310 [WP_010020669_1]) or (LF20184_RS00810 [WP_010018978_1] and LF20184_RS00805 [WP_010018979_1] and LF20184_RS00800 [WP_010018981_1] and LF20184_RS00795 [WP_029606465_1])

33. L-glutamate transport via ABC system, EC 3.6.3.21
   ATP [cytosol] + H2O [cytosol] + L-Glutamate [extracellular space] => ADP [cytosol] + L-Glutamate [cytosol] + H+ [cytosol] + Phosphate [cytosol]
   Genes: LF20184_RS06375 [WP_010019688_1] and LF20184_RS06380 [WP_010019689_1]

34. L glutamate transport via proton symport  reversible
   L-Glutamate [extracellular space] + H+ [extracellular space] <=> L-Glutamate [cytosol] + H+ [cytosol]
   Genes: LF20184_RS09670 [WP_010018715_1]

35. Glucan transport via ATP transporter
   ATP [cytosol] + H2O [cytosol] + Beta-1,3/1,4-glucan (Barley, n=6, Glc beta1->3,4 Glc) [extracellular space] => ADP [cytosol] + H+ [cytosol] + Phosphate [cytosol] + Beta-1,3/1,4-glucan (Barley, n=6, Glc beta1->3,4 Glc) [cytosol]

36. Glucan transport via ATP transporter
   ATP [cytosol] + H2O [cytosol] + Beta-1,3/1,4-glucan (Barley, n=4, Glc beta1->3,4 Glc) [extracellular space] => ADP [cytosol] + H+ [cytosol] + Phosphate [cytosol] + Beta-1,3/1,4-glucan (Barley, n=4, Glc beta1->3,4 Glc) [cytosol]

37. Na+/glutamate symport
   L-Glutamate [extracellular space] + Sodium [extracellular space] => L-Glutamate [cytosol] + Sodium [cytosol]
   Genes: LF20184_RS09670 [WP_010018715_1]

38. Glycine betaine transport via ABC system
   ATP [cytosol] + H2O [cytosol] + Glycine betaine [extracellular space] => ADP [cytosol] + Glycine betaine [cytosol] + H+ [cytosol] + Phosphate [cytosol]
   Genes: (LF20184_RS08440 [WP_010020239_1] and LF20184_RS08445 [WP_010020241_1]) or (LF20184_RS10950 [WP_010018397_1] and LF20184_RS10945 [WP_010018398_1] and LF20184_RS10940 [WP_010018399_1])

39. Glycine betaine transport via proton symport, reversible
   Glycine betaine [extracellular space] + H+ [extracellular space] <=> Glycine betaine [cytosol] + H+ [cytosol]

40. Sn-Glycerol 3-phosphate transport via ABC system, EC 3.6.3.20
   ATP [cytosol] + H2O [cytosol] + Glycerol 3-phosphate [extracellular space] => ADP [cytosol] + Glycerol 3-phosphate [cytosol] + H+ [cytosol] + Phosphate [cytosol]
   Genes: LF20184_RS01960 [WP_010021046_1] and LF20184_RS01955 [WP_010021047_1] and LF20184_RS01950 [WP_010021048_1]

41. Glycerol transport via uniport (facilitated diffusion)
   Glycerol [extracellular space] => Glycerol [cytosol]
   Genes: LF20184_RS08765 [WP_010020320_1]

42. Hexadecanoate transport via proton symport
   H+ [periplasm] + Hexadecanoate (n-C16:0) [periplasm] => H+ [cytosol] + Hexadecanoate (n-C16:0) [cytosol]
   Genes: LF20184_RS07380 [WP_010019968_1]

43. L histidine reversible transport via proton symport
   H+ [extracellular space] + L-Histidine [extracellular space] <=> H+ [cytosol] + L-Histidine [cytosol]
   Genes: LF20184_RS11925 [WP_035181780_1]

44. Ydroxyphenylacetate transport in via proton symporter
   H+ [extracellular space] + 4-Hydroxyphenylacetate [extracellular space] <=> H+ [cytosol] + 4-Hydroxyphenylacetate [cytosol]

45. Hydroquinone transport inout via proton symport
   H+ [extracellular space] + Hydroquinone [extracellular space] <=> H+ [cytosol] + Hydroquinone [cytosol]

46. L isoleucine reversible transport via proton symport
   H+ [extracellular space] + L-Isoleucine [extracellular space] <=> H+ [cytosol] + L-Isoleucine [cytosol]
   Genes: brnQ [WP_010020657_1]

47. Potassium transport via uniport (facilitated diffusion)
   Potassium [extracellular space] => Potassium [cytosol]
   Genes: LF20184_RS05840 [WP_010019533_1]

48. Lactose transport via PEP:Pyr PTS
   Phosphoenolpyruvate [cytosol] + Lactose [extracellular space] => Pyruvate [cytosol] + Lactose-6-phosphate [cytosol]
   Genes: LF20184_RS00860 [WP_010018965_1] and LF20184_RS07560 [WP_010020018_1]

49. L leucine reversible transport via proton symport
   H+ [extracellular space] + L-Leucine [extracellular space] <=> H+ [cytosol] + L-Leucine [cytosol]
   Genes: brnQ [WP_010020657_1]

50. Laminoribiose transport via ABC-transporter
   ATP [cytosol] + H2O [cytosol] + Laminaribiose [extracellular space] => ADP [cytosol] + H+ [cytosol] + Phosphate [cytosol] + Laminaribiose [cytosol]

51. MALTHPabc
   ATP [cytosol] + H2O [cytosol] + Maltoheptaose [extracellular space] => ADP [cytosol] + H+ [cytosol] + Maltoheptaose [cytosol] + Phosphate [cytosol]

52. Maltose transport via PEP:Pyr PTS
   Phosphoenolpyruvate [cytosol] + Maltose [extracellular space] => Maltose 6'-phosphate [cytosol] + Pyruvate [cytosol]
   Genes: LF20184_RS12205 [WP_010018065_1] and ptsP [WP_010020612_1] and LF20184_RS03520 [WP_010020613_1]

53. Maltotriose transport via ABC system, EC 3.6.3
   ATP [cytosol] + H2O [cytosol] + Maltotriose [extracellular space] => ADP [cytosol] + H+ [cytosol] + Maltotriose [cytosol] + Phosphate [cytosol]

54. L-methionine transport via ABC system
   ATP [cytosol] + H2O [cytosol] + L-Methionine [extracellular space] => ADP [cytosol] + H+ [cytosol] + L-Methionine [cytosol] + Phosphate [cytosol]
   Genes: (LF20184_RS05440 [WP_010019431_1] and LF20184_RS08960 [WP_010020377_1] and LF20184_RS08965 [WP_010020378_1]) or (LF20184_RS08960 [WP_010020377_1] and LF20184_RS08965 [WP_010020378_1] and LF20184_RS08975 [WP_010020380_1])

55. L methionine S oxide transport via ABC system
   ATP [cytosol] + H2O [cytosol] + L Methionine S oxide [extracellular space] => ADP [cytosol] + H+ [cytosol] + Phosphate [cytosol] + L Methionine S oxide [cytosol]
   Genes: LF20184_RS05440 [WP_010019431_1] and LF20184_RS08960 [WP_010020377_1] and LF20184_RS08965 [WP_010020378_1]

56. L methionine R oxide transport via ABC system
   ATP [cytosol] + H2O [cytosol] + L methionine R oxide [extracellular space] => ADP [cytosol] + H+ [cytosol] + Phosphate [cytosol] + L methionine R oxide [cytosol]
   Genes: LF20184_RS05440 [WP_010019431_1] and LF20184_RS08960 [WP_010020377_1] and LF20184_RS08965 [WP_010020378_1]

57. Magnesium transport via ABC system, EC 3.6.3.2
   ATP [cytosol] + H2O [cytosol] + Magnesium [extracellular space] => ADP [cytosol] + H+ [cytosol] + Magnesium [cytosol] + Phosphate [cytosol]
   Genes: LF20184_RS06745 [WP_010019795_1]

58. Magnesium transport in/out via permease (no H+)
   Magnesium [extracellular space] => Magnesium [cytosol]
   Genes: mgtE [WP_010020577_1]

59. Manganese transport via ABC system, EC 3.6.3.35
   ATP [cytosol] + H2O [cytosol] + Mn2+ [extracellular space] => ADP [cytosol] + H+ [cytosol] + Mn2+ [cytosol] + Phosphate [cytosol]
   Genes: LF20184_RS01360 [WP_010018831_1] and LF20184_RS01355 [WP_010018833_1] and LF20184_RS08270 [WP_010020196_1]

60. Manganese transport in via proton symport
   H+ [extracellular space] + Mn2+ [extracellular space] => H+ [cytosol] + Mn2+ [cytosol]
   Genes: LF20184_RS11620 [WP_010018218_1]

61. NADH: quinone oxidoreductas, NQR-type
   4 H+ [cytosol] + Sodium [cytosol] + Nicotinamide adenine dinucleotide - reduced [cytosol] + Ubiquinone-8 [cytosol] => Nicotinamide adenine dinucleotide [cytosol] + Ubiquinol-8 [cytosol] + 3 H+ [periplasm] + Sodium [periplasm]

62. Sodium proton antiporter (H:NA is 2)
   Sodium [cytosol] + 2 H+ [extracellular space] => 2 H+ [cytosol] + Sodium [extracellular space]
   Genes: LF20184_RS11915 [WP_010018142_1]

63. Octadecanoate transport via proton symport
   H+ [periplasm] + Octadecanoate (n-C18:0) [periplasm] => H+ [cytosol] + Octadecanoate (n-C18:0) [cytosol]

64. Octadecenoate transport via proton symport
   H+ [periplasm] + Octadecenoate (n-C18:1) [periplasm] => H+ [cytosol] + Octadecenoate (n-C18:1) [cytosol]

65. Pdima translocase
   Phthiocerol dimycocerosate A (Mtb) [cytosol] => Phthiocerol dimycocerosate A (Mtb) [extracellular space]

66. Phosphate transport via ABC system, EC 3.6.3.27
   ATP [cytosol] + H2O [cytosol] + Phosphate [extracellular space] => ADP [cytosol] + H+ [cytosol] + 2 Phosphate [cytosol]
   Genes: pstB [WP_010020535_1] or (pstA [WP_010018626_1] and LF20184_RS10040 [WP_010018628_1] and pstB [WP_010020535_1] and pstC [WP_010020539_1])

67. L-proline transport via ABC system
   ATP [cytosol] + H2O [cytosol] + L-Proline [extracellular space] => ADP [cytosol] + H+ [cytosol] + Phosphate [cytosol] + L-Proline [cytosol]
   Genes: LF20184_RS08440 [WP_010020239_1] and LF20184_RS08445 [WP_010020241_1]

68. Raffinose transport in via proton symport
   H+ [extracellular space] + Raffinose [extracellular space] => H+ [cytosol] + Raffinose [cytosol]

69. D-ribose transport via ABC system, EC 3.6.3.17
   ATP [cytosol] + H2O [cytosol] + D-Ribose [extracellular space] => ADP [cytosol] + H+ [cytosol] + Phosphate [cytosol] + D-Ribose [cytosol]
   Genes: rbsU [WP_010019852_1] and rbsD [WP_010020788_1]

70. Riboflavin transport in via proton symport
   H+ [extracellular space] + Riboflavin [extracellular space] => H+ [cytosol] + Riboflavin [cytosol]
   Genes: LF20184_RS07195 [WP_010019915_1]

71. Salicin transport via PEP:Pyr PTS
   Phosphoenolpyruvate [cytosol] + Salicin [extracellular space] => Pyruvate [cytosol] + Salicin 6-phosphate [cytosol]
   Genes: ptsP [WP_010020612_1] and LF20184_RS03520 [WP_010020613_1] and LF20184_RS02405 [WP_010020921_1]

72. L serine reversible transport via proton symport
   H+ [extracellular space] + L-Serine [extracellular space] <=> H+ [cytosol] + L-Serine [cytosol]
   Genes: LF20184_RS08480 [WP_029606546_1]

73. Spermidine transport via ABC system, EC 3.6.3.31
   ATP [cytosol] + H2O [cytosol] + Spermidine [extracellular space] => ADP [cytosol] + H+ [cytosol] + Phosphate [cytosol] + Spermidine [cytosol]

74. Sulfur diffusion
   Sulfur [extracellular space] <=> Sulfur [cytosol]
   Genes: none (spontaneous)

75. Sucrose transport via PEP:Pyr PTS
   Phosphoenolpyruvate [cytosol] + Sucrose [extracellular space] => Pyruvate [cytosol] + Sucrose 6-phosphate [cytosol]
   Genes: LF20184_RS03260 [WP_010020685_1] or (LF20184_RS06940 [WP_010019844_1] and ptsP [WP_010020612_1] and LF20184_RS03520 [WP_010020613_1])

76. Taurine transport via ABC system, EC 3.6.3.36
   ATP [cytosol] + H2O [cytosol] + Taurine [extracellular space] => ADP [cytosol] + H+ [cytosol] + Phosphate [cytosol] + Taurine [cytosol]
   Genes: LF20184_RS07485 [WP_010020001_1] and LF20184_RS07490 [WP_010020002_1] and LF20184_RS07495 [WP_010020003_1]

77. Tetradecanoate transport via proton symport
   H+ [periplasm] + Tetradecanoate (n-C14:0) [periplasm] => H+ [cytosol] + Tetradecanoate (n-C14:0) [cytosol]

78. Uracil transport in via proton symport
   H+ [extracellular space] + Uracil [extracellular space] => H+ [cytosol] + Uracil [cytosol]
   Genes: LF20184_RS11675 [WP_050783066_1]

79. Urate permease
   H+ [extracellular space] + Urate [extracellular space] <=> H+ [cytosol] + Urate [cytosol]
   Genes: LF20184_RS11700 [WP_010018198_1]

80. L valine reversible transport via proton symport
   H+ [extracellular space] + L-Valine [extracellular space] <=> H+ [cytosol] + L-Valine [cytosol]
   Genes: brnQ [WP_010020657_1]

81. Xanthine transport in via proton symport
   H+ [extracellular space] + Xanthine [extracellular space] => H+ [cytosol] + Xanthine [cytosol]
   Genes: LF20184_RS11700 [WP_010018198_1] or LF20184_RS07610 [WP_010020030_1]

82. Zinc transport out via antiport
   Zinc [cytosol] + H+ [extracellular space] + Potassium [extracellular space] => H+ [cytosol] + Potassium [cytosol] + Zinc [extracellular space]
   Genes: LF20184_RS09975 [WP_010018645_1]

83. Zinc transport via ABC system, EC 3.6.3.5
   ATP [cytosol] + H2O [cytosol] + Zinc [extracellular space] => ADP [cytosol] + H+ [cytosol] + Phosphate [cytosol] + Zinc [cytosol]
   Genes: (LF20184_RS00405 [WP_010017894_1] and LF20184_RS12410 [WP_010018016_1] and LF20184_RS01665 [WP_010021124_1]) or (LF20184_RS12420 [WP_010018012_1] and LF20184_RS12415 [WP_010018014_1] and LF20184_RS01675 [WP_010021120_1]) or (LF20184_RS01360 [WP_010018831_1] and LF20184_RS01355 [WP_010018833_1] and LF20184_RS08270 [WP_010020196_1])

Genes: LF20184_RS00620, ptsP, LF20184_RS03520, LF20184_RS02405, WP_010019576.1, LF20184_RS01040, LF20184_RS04485, LF20184_RS02590, LF20184_RS09975, LF20184_RS07660, LF20184_RS12235, LF20184_RS03000, LF20184_RS08440, LF20184_RS08445, LF20184_RS10315, LF20184_RS10310, LF20184_RS10305, LF20184_RS06220, LF20184_RS11935, LF20184_RS03580, LF20184_RS08480, LF20184_RS00650, opp3b, LF20184_RS00640, LF20184_RS00635, ychF, LF20184_RS01065, LF20184_RS07315, LF20184_RS07360, uhpT, WP_010018069.1, LF20184_RS06235, LF20184_RS06950, LF20184_RS03320, LF20184_RS03315, LF20184_RS03310, LF20184_RS00810, LF20184_RS00805, LF20184_RS00800, LF20184_RS00795, LF20184_RS06375, LF20184_RS06380, LF20184_RS09670, LF20184_RS10950, LF20184_RS10945, LF20184_RS10940, LF20184_RS01960, LF20184_RS01955, LF20184_RS01950, LF20184_RS08765, LF20184_RS07380, LF20184_RS11925, brnQ, LF20184_RS05840, LF20184_RS00860, LF20184_RS07560, LF20184_RS12205, LF20184_RS05440, LF20184_RS08960, LF20184_RS08965, LF20184_RS08975, LF20184_RS06745, mgtE, LF20184_RS01360, LF20184_RS01355, LF20184_RS08270, LF20184_RS11620, LF20184_RS11915, pstB, pstA, LF20184_RS10040, pstC, rbsU, rbsD, LF20184_RS07195, LF20184_RS03260, LF20184_RS06940, LF20184_RS07485, LF20184_RS07490, LF20184_RS07495, LF20184_RS11675, LF20184_RS11700, LF20184_RS07610, LF20184_RS00405, LF20184_RS12410, LF20184_RS01665, LF20184_RS12420, LF20184_RS12415, LF20184_RS01675

Subsystem: Transport